One subsystem of Path2Models BMID000000141867, a genome-scale metabolic model of Bacillus amyloliquefaciens (strain ATCC 23350 / DSM 7 / BCRC 11601 / NBRC 15535 / NRRL B-14393): 14 reactions and 11 genes.
The model assigns no subsystems; reactions are grouped by the KEGG pathway of their KEGG reaction, so a group may be only a fragment of its pathway. Arrows are two-way because the pipeline did not curate directions.

- H(+) + UDP-N-acetylmuramoyl-L-alanyl-D-glutamyl-6-carboxy-L-lysyl-D-alanyl-D-alanine + ADP + phosphate <=> UDP-N-acetylmuramoyl-L-alanyl-D-gamma-glutamyl-meso-2,6-diaminoheptanedioate(4-) + ATP + D-alanyl-D-alanine in the intracellular. UDP-N-acetylmuramoyl-L-alanyl-D-glutamyl-meso-2,6-diaminoheptanedioate:D-alanyl-D-alanine ligase(ADP-forming) (EC 6.3.2.10, 6.3.2.15), encoded by BAMF_0434.
- H(+) + D-alanyl-D-alanine + ADP + phosphate <=> 2 D-alanine zwitterion + ATP in the intracellular. D-alanine:D-alanine ligase (ADP-forming) (EC 6.3.2.4), encoded by BAMF_0433.
- H(+) + ADP + UDP-N-acetyl-alpha-D-muramoyl-L-alanyl-gamma-D-glutamyl-L-lysyl-D-alanyl-D-alanine + phosphate <=> ATP + D-alanyl-D-alanine + UDP-N-acetylmuramoyl-L-alanyl-D-gamma-glutamyl-L-lysine(3-) in the intracellular. UDP-N-acetylmuramoyl-L-alanyl-D-glutamyl-L-lysine:alanyl-D-alanine ligase (ADP-forming) (EC 6.3.2.10), encoded by BAMF_0434.
- H(+) + UDP-N-acetylmuramoyl-L-alanyl-D-gamma-glutamyl-meso-2,6-diaminoheptanedioate(4-) + ADP + phosphate <=> ATP + meso-2,6-diaminopimelic acid dizwitterion + UDP-N-acetylmuramoyl-L-alanyl-D-glutamate(4-) in the intracellular. UDP-N-acetylmuramoyl-L-alanyl-D-glutamate:(L)-meso-2,6-diaminoheptanedioate gamma-ligase (ADP-forming) (EC 6.3.2.13), encoded by BAMF_1592.
- H(+) + ADP + phosphate + UDP-N-acetylmuramoyl-L-alanyl-D-glutamate(4-) <=> UDP-N-acetylmuramoyl-L-alaninate(3-) + ATP + D-glutamate in the intracellular. UDP-N-acetylmuramoyl-L-alanine:D-glutamate ligase(ADP-forming) (EC 6.3.2.9), encoded by BAMF_1594.
- H(+) + UDP-N-acetylmuramoyl-L-alaninate(3-) + ADP + phosphate <=> ATP + L-alanine zwitterion + UDP-N-acetyl-alpha-D-muramate in the intracellular. UDP-N-acetylmuramate:L-alanine ligase (ADP-forming) (EC 6.3.2.8), encoded by BAMF_2779.
- H(+) + NADH(2-) + UDP-N-acetyl-3-O-(1-carboxylatovinyl)-alpha-D-glucosamine <=> UDP-N-acetyl-alpha-D-muramate + NAD(+) in the intracellular. UDP-N-acetylmuramate:NADP+ oxidoreductase (EC 1.1.1.158), encoded by BAMF_1597.
- H(+) + UDP-N-acetyl-3-O-(1-carboxylatovinyl)-alpha-D-glucosamine + NADPH <=> NADP(+) + UDP-N-acetyl-alpha-D-muramate in the intracellular. UDP-N-acetylmuramate:NADP+ oxidoreductase (EC 1.1.1.158), encoded by BAMF_1597.
- H2O + Undecaprenyl diphosphate <=> H(+) + ditrans,octacis-undecaprenyl phosphate + phosphate in the intracellular. undecaprenyl-diphosphate phosphohydrolase (EC 3.6.1.27), encoded by BAMF_2916.
- undecaprenyldiphosphonato-N-acetylmuramoyl-L-alanyl-D-gamma-glutamyl-L-lysyl-D-alanyl-D-alanine + UMP(2-) <=> UDP-N-acetyl-alpha-D-muramoyl-L-alanyl-gamma-D-glutamyl-L-lysyl-D-alanyl-D-alanine + ditrans,octacis-undecaprenyl phosphate in the intracellular. UDPMurAc(oyl-L-Ala-D-gamma-Glu-L-Lys-D-Ala-D-Ala):undecaprenyl-phosphate phospho-N-acetylmuramoyl-pentapeptide-transferase (EC 2.7.8.13), encoded by BAMF_1593.
- UDP-N-acetylmuramoyl-L-alanyl-D-glutamyl-6-carboxy-L-lysyl-D-alanyl-D-alanine + ditrans,octacis-undecaprenyl phosphate <=> N-acetylmuramoyl-L-alanyl-D-glutamyl-meso-2,6-diaminopimelyl-D-alanyl-D-alanine-diphosphoundecaprenol + UMP(2-) in the intracellular. UDP-N-acetylmuramoyl-L-alanyl-gamma-D-glutamyl-meso-2,6-diaminopimeloyl-D-alanyl-D-alanine:undecaprenyl-phosphate phospho-N-acetylmuramoyl-pentapeptide-transferase (EC 2.7.8.13), encoded by BAMF_1593.
- H(+) + N-acetylmuramoyl-L-alanyl-D-glutamyl-meso-2,6-diaminopimelyl-D-alanyl-D-alanine-diphosphoundecaprenyl-N-acetylglucosamine + UDP <=> N-acetylmuramoyl-L-alanyl-D-glutamyl-meso-2,6-diaminopimelyl-D-alanyl-D-alanine-diphosphoundecaprenol + UDP-N-acetyl-alpha-D-glucosamine(2-) in the intracellular. UDP-N-acetyl-D-glucosamine:undecaprenyl-diphospho-N-acetylmuramoyl-L-alanyl-gamma-D-glutamyl-meso-2,6-diaminopimeloyl-D-alanyl-D-alanine 4-beta-N-acetylglucosaminlytransferase (EC 2.4.1.227), encoded by BAMF_1596.
- UDP-N-acetyl-alpha-D-glucosamine(2-) + phosphoenolpyruvate <=> UDP-N-acetyl-3-O-(1-carboxylatovinyl)-alpha-D-glucosamine + phosphate in the intracellular. Phosphoenolpyruvate:UDP-N-acetyl-D-glucosamine 1-carboxyvinyl-transferase (EC 2.5.1.7), encoded by BAMF_3513 or BAMF_3547.
- H(+) + undecaprenyldiphosphonato-N-acetyl-(N-acetylglucosaminyl)muramoyl-L-alanyl-gamma-D-glutamyl-L-lysyl-D-alanyl-D-alanine + UDP <=> undecaprenyldiphosphonato-N-acetylmuramoyl-L-alanyl-D-gamma-glutamyl-L-lysyl-D-alanyl-D-alanine + UDP-N-acetyl-alpha-D-glucosamine(2-) in the intracellular. UDP-N-acetyl-D-glucosamine:N-acetyl-alpha-D-muramyl(oyl-L-Ala-gamma-D-Glu-L-Lys-D-Ala-D-Ala)-diphosphoundecaprenol 4-beta-N-acetylglucosaminlytransferase (EC 2.4.1.227), encoded by BAMF_1596.

Genes: BAMF_0434, BAMF_1592, BAMF_2779, BAMF_1594, BAMF_0433, BAMF_3513, BAMF_3547, BAMF_1597, BAMF_2916, BAMF_1596, BAMF_1593

Subsystem: Peptidoglycan biosynthesis